AGORA2 Clostridium sp ATCC BAA 442: Ascorbate and aldarate metabolism
Organism: Clostridium sp ATCC BAA 442
3 reactions and 2 genes.

1. galactarate dehydratase (GALCTD), EC 4.2.1.42
   D-Galactarate → 5-Dehydro-4-deoxy-D-glucarate + Water  (cytosol)
   Genes: HMPREF0239_RS22170

2. glucarate dehydratase (GLCRD), EC 4.2.1.40
   D-glucarate(2-) → 5-Dehydro-4-deoxy-D-glucarate + Water  (cytosol)
   Genes: HMPREF0239_RS03460

3. D-glucarate hydro-lyase (GLCRHL), EC 4.2.1.40
   D-glucarate(2-) → 2-Dehydro-3-deoxy-D-glucarate + Water  (cytosol)
   Genes: HMPREF0239_RS03460